D-Glutamine and D-glutamate metabolism in Enterococcus sp. HSIEG1
Subsystem of 1316414.3 (emmamglass/PATHGENN), a genome-scale metabolic model of Enterococcus sp. HSIEG1. It holds 3 reactions and 5 genes.
The model file names no subsystems; reactions are grouped by the subsystem or pathway that their identifiers have in BiGG, VMH, KEGG or MetaCyc, so a group may be only a fragment of its pathway.
Identifiers like esg:EsVE80_13810 are KEGG genes, often of other species, which seem to stand in for this genome's matching genes.

- L-Glutamate <-> D-Glutamate in the cytosol. Glutamate Racemase (EC 5.1.1.3), encoded by esg:EsVE80_13810 or ecas:ECBG_01061.
- UDP-N-acetylmuramoyl-L-alanine + D-Glutamate + ATP -> UDP-N-acetylmuramoyl-L-alanyl-D-glutamate + ADP + Phosphate + H+ in the cytosol. UDP-N-acetylmuramoyl-L-alanine:D-glutamate ligase(ADP-forming) (EC 6.3.2.9), encoded by ega:AL523_09380.
- ATP + L-Alanine + UDP-MurNAc -> ADP + Phosphate + H+ + UDP-N-acetylmuramoyl-L-alanine in the cytosol. UDP-N-acetylmuramate:L-alanine ligase (ADP-forming) (EC 6.3.2.8), encoded by ega:AL523_14175 or mfv:Mfer_0336.